One subsystem of Generic genome-scale metabolic model of Homo sapiens (QuantitativeBiology/ai-hackathon-humangem), a genome-scale metabolic model of Homo sapiens: 22 reactions and 8 genes.

- 3-oxo-10(R)-hydroxy-octadeca-(6E,8E,12Z)-trienoate + CoA => 8(R)-hydroxy-hexadeca-(4E,6E,10Z)-trienoate + acetyl-CoA in the mitochondria. acetyl-CoA C-acyltransferase (EC 2.3.1.16, 1.1.1.211), encoded by HADHA and HADHB and ACAA2. PMID 11356170.
- 8(R)-hydroxy-hexadeca-(4E,6E,10Z)-trienoate + O2 => 8(R)-hydroxy-hexadeca-(2E,4E,6E,10Z)-tetraenoate + H2O2 in the mitochondria. acyl-CoA oxidase (8(R)-hydroxy-hexadeca-(4E,6E,10Z)-trienoate) (EC 1.3.3.6), encoded by ACOX3 or ACOX1. PMID 11356170.
- 8(R)-hydroxy-hexadeca-(2E,4E,6E,10Z)-tetraenoate + H+ + NADPH => 8(R)-hydroxy-hexadeca-(2E,6E,10Z)-trienoate + NADP+ in the mitochondria. 2,4-dienoyl-CoA reductase (8(R)-hydroxy-hexadeca-(2E,4E,6E,10Z)-tetraenoate) (EC 1.3.1.34), encoded by DECR1. PMID 11356170.
- 8(R)-hydroxy-hexadeca-(2E,6E,10Z)-trienoate + H2O => 3(S),8(R)-dihydroxy-(6E,10Z)-hexadecadienoate in the mitochondria. hydroxyacyl-CoA dehydrogenase trifunctional multienzyme complex (EC 4.2.1.17), encoded by HADHA. PMID 11356170.
- 3(S),8(R)-dihydroxy-(6E,10Z)-hexadecadienoate + NAD+ => 3-oxo-8(R)-hydroxy-hexadeca-(6E,10Z)-dienoate + H+ + NADH in the mitochondria. 3-hydroxyacyl-CoA dehydrogenase (3(S),8(R)-dihydroxy-(6E,10Z)-hexadecadienoate) (EC 1.1.1.35, 1.1.1.211), encoded by HSD17B10 and HADHA and HADH. PMID 11356170.
- 3-oxo-8(R)-hydroxy-hexadeca-(6E,10Z)-dienoate + CoA => 6(R)-hydroxy-tetradeca-(4E,8Z)-dienoate + acetyl-CoA in the mitochondria. acetyl-CoA C-acyltransferase (3-oxo-8(R)-hydroxy-hexadeca-(6E,10Z)-dienoate) (EC 2.3.1.16, 1.1.1.211), encoded by HADHA and HADHB and ACAA2. PMID 11356170.
- 6(R)-hydroxy-tetradeca-(4E,8Z)-dienoate + O2 => 6(R)-hydroxy-tetradeca-(2E,4E,8Z)-trienoate + H2O2 in the mitochondria. acyl-CoA oxidase (6(R)-hydroxy-tetradeca-(4E,8Z)-dienoate) (EC 1.3.3.6), encoded by ACOX3 or ACOX1. PMID 11356170.
- 6(R)-hydroxy-tetradeca-(2E,4E,8Z)-trienoate + H+ + NADPH <=> 6(R)-hydroxy-tetradeca-(2E,8Z)-dienoate + NADP+ in the mitochondria. 2,4-dienoyl-CoA reductase (6(R)-hydroxy-tetradeca-(2E,4E,8Z)-trienoate) (EC 1.3.1.34), encoded by DECR1. PMID 11356170.
- 6(R)-hydroxy-tetradeca-(2E,8Z)-dienoate + H2O => 3(S),6(R)-dihydroxy-tetradec-(8Z)-enoate in the mitochondria. hydroxyacyl-CoA dehydrogenase trifunctional multienzyme complex (EC 4.2.1.17), encoded by HADHA. PMID 11356170.
- 3(S),6(R)-dihydroxy-tetradec-(8Z)-enoate + NAD+ => 3-oxo-6(R)-hydroxy-tetradec-8-cis-enoate + H+ + NADH in the mitochondria. 3-hydroxyacyl-CoA dehydrogenase (3(S),6(R)-dihydroxy-tetradec-(8Z)-enoate) (EC 1.1.1.35, 1.1.1.211), encoded by HSD17B10 and HADHA and HADH. PMID 11356170.
- 3-oxo-6(R)-hydroxy-tetradec-8-cis-enoate + CoA => 4(R)-hydroxy-dodec-(6Z)-enoate + acetyl-CoA in the mitochondria. acetyl-CoA C-acyltransferase (3-oxo-6(R)-hydroxy-tetradec-8-cis-enoate) (EC 2.3.1.16, 1.1.1.211), encoded by HADHA and HADHB and ACAA2. PMID 11356170.
- 3-oxo-8(S)-hydroxy-hexadeca-(6E,10Z)-dienoate + CoA <=> 6(S)-hydroxy-tetradeca-(4E,8Z)-dienoate + acetyl-CoA in the mitochondria. acetyl-CoA C-acyltransferase (3-oxo-8(S)-hydroxy-hexadeca-(6E,10Z)-dienoate) (EC 2.3.1.16, 1.1.1.211), encoded by HADHA and HADHB and ACAA2. PMID 11356170.
- 6(S)-hydroxy-tetradeca-(4E,8Z)-dienoate + O2 => 6(S)-hydroxy-tetradeca-(2E,4E,8Z)-trienoate + H2O2 in the mitochondria. acyl-CoA oxidase (6(S)-hydroxy-tetradeca-(4E,8Z)-dienoate) (EC 1.3.3.6), encoded by ACOX3 or ACOX1. PMID 11356170.
- 6(S)-hydroxy-tetradeca-(2E,4E,8Z)-trienoate + H+ + NADPH <=> 6(S)-hydroxy-tetradeca-(2E,8Z)-dienoate + NADP+ in the mitochondria. 2,4-dienoyl-CoA reductase (6(S)-hydroxy-tetradeca-(2E,4E,8Z)-trienoate) (EC 1.3.1.34), encoded by DECR1. PMID 11356170.
- 6(S)-hydroxy-tetradeca-(2E,8Z)-dienoate + H2O => 3(S),6(S)-dihydroxy-tetradec-(8Z)-enoate in the mitochondria. hydroxyacyl-CoA dehydrogenase trifunctional multienzyme complex (EC 4.2.1.17), encoded by HADHA. PMID 11356170.
- 3(S),6(S)-dihydroxy-tetradec-(8Z)-enoate + NAD+ => 3-oxo-6(S)-hydroxy-tetradec-(8Z)-enoate + H+ + NADH in the mitochondria. 3-hydroxyacyl-CoA dehydrogenase (3(S),6(S)-dihydroxy-tetradec-(8Z)-enoate) (EC 1.1.1.35, 1.1.1.211), encoded by HSD17B10 and HADHA and HADH. PMID 11356170.
- 3-oxo-6(S)-hydroxy-tetradec-(8Z)-enoate + CoA => 4(S)-hydroxy-dodec-(6Z)-enoate + acetyl-CoA in the mitochondria. acetyl-CoA C-acyltransferase (3-oxo-6(S)-hydroxy-tetradec-(8Z)-enoate) (EC 2.3.1.16, 1.1.1.211), encoded by HADHA and HADHB and ACAA2. PMID 11356170.
- 3-oxo-10(S)-hydroxy-octadeca-(6E,8E,12Z)-trienoate + CoA => 8(S)-hydroxy-hexadeca-(4E,6E,10Z)-trienoate + acetyl-CoA in the mitochondria. acetyl-CoA C-acyltransferase (EC 2.3.1.16, 1.1.1.211), encoded by HADHA and HADHB and ACAA2. PMID 11356170.
- 8(S)-hydroxy-hexadeca-(4E,6E,10Z)-trienoate + O2 => 8(S)-hydroxy-hexadeca-(2E,4E,6E,10Z)-tetraenoate + H2O2 in the mitochondria. acyl-CoA oxidase (8(S)-hydroxy-hexadeca-(4E,6E,10Z)-trienoate) (EC 1.3.3.6), encoded by ACOX3 or ACOX1. PMID 11356170.
- 8(S)-hydroxy-hexadeca-(2E,4E,6E,10Z)-tetraenoate + H+ + NADPH => 8(S)-hydroxy-hexadeca-(2E,6E,10Z)-trienoate + NADP+ in the mitochondria. 2,4-dienoyl-CoA reductase (8(S)-hydroxy-hexadeca-(2E,4E,6E,10Z)-tetraenoate) (EC 1.3.1.34), encoded by DECR1. PMID 11356170.
- 3(S),8(S)-dihydroxy-(6E,10Z)-hexadecadienoate <=> 8(S)-hydroxy-hexadeca-(2E,6E,10Z)-trienoate + H2O in the mitochondria. hydroxyacyl-CoA dehydrogenase trifunctional multienzyme complex (EC 4.2.1.17), encoded by HADHA. PMID 11356170.
- 3(S),8(S)-dihydroxy-(6E,10Z)-hexadecadienoate + NAD+ <=> 3-oxo-8(S)-hydroxy-hexadeca-(6E,10Z)-dienoate + H+ + NADH in the mitochondria. 3-hydroxyacyl-CoA dehydrogenase (3(S),8(S)-dihydroxy-(6E,10Z)-hexadecadienoate) (EC 1.1.1.35, 1.1.1.211), encoded by HSD17B10 and HADHA and HADH. PMID 11356170.

Subsystem: Beta oxidation of poly-unsaturated fatty acids (mitochondrial)